lupulone and humulone biosynthesis in an organism or community that the file does not name
Subsystem of azospira_genomic (mishakula-group/community_sampling), a genome-scale metabolic model of an organism or community that the file does not name. It holds 3 reactions and 4 genes.
The model file names no subsystems; reactions are grouped by the subsystem or pathway that their identifiers have in BiGG, VMH, KEGG or MetaCyc, so a group may be only a fragment of its pathway.

1. Acetate:CoA ligase (AMP-forming) (oryzae_ACS_oryzae_c), EC 6.2.1.1
   ATP0 [oryzae_c] + CoA0 [oryzae_c] + Acetate0 [oryzae_c] + 0.01 oryzae_ACS_oryzae_c upper bound [fraction_reaction] => PPi0 [oryzae_c] + H+0 [oryzae_c] + AMP0 [oryzae_c] + Acetyl-CoA0 [oryzae_c]
   Genes: oryzae_NC_016616_1_2110023_2111990 or oryzae_NC_016616_1_2323047_2321500 or oryzae_NC_016616_1_2452855_2450909 or oryzae_NC_016616_1_3129493_3127547
   KEGG R00235; MetaNetX MNXR95413

2. ATP:acetate adenylyltransferase (oryzae_r0097_oryzae_c), EC 6.2.1.1
   ATP0 [oryzae_c] + Acetate0 [oryzae_c] + 0.01 oryzae_r0097_oryzae_c upper bound [fraction_reaction] => PPi0 [oryzae_c] + Acetyl adenylate0 [oryzae_c]
   Genes: oryzae_NC_016616_1_2110023_2111990 or oryzae_NC_016616_1_2323047_2321500 or oryzae_NC_016616_1_2452855_2450909 or oryzae_NC_016616_1_3129493_3127547
   KEGG R00316; MetaNetX MNXR105307

3. acetyl adenylate:CoA acetyltransferase (oryzae_r0068_oryzae_c), EC 6.2.1.1
   CoA0 [oryzae_c] + Acetyl adenylate0 [oryzae_c] + 0.01 oryzae_r0068_oryzae_c upper bound [fraction_reaction] => H+0 [oryzae_c] + AMP0 [oryzae_c] + Acetyl-CoA0 [oryzae_c]
   Genes: oryzae_NC_016616_1_2110023_2111990 or oryzae_NC_016616_1_2323047_2321500 or oryzae_NC_016616_1_2452855_2450909 or oryzae_NC_016616_1_3129493_3127547
   KEGG R00236; MetaNetX MNXR105304

Genes: oryzae_NC_016616_1_2110023_2111990, oryzae_NC_016616_1_2323047_2321500, oryzae_NC_016616_1_2452855_2450909, oryzae_NC_016616_1_3129493_3127547